AGORA2 Salmonella enterica subsp enterica serovar Newport str Shandong 3: Selenoamino acid metabolism
Organism: Salmonella enterica subsp enterica serovar Newport str Shandong 3
3 reactions and 4 genes.

reaction | equation | compartment | EC | gene rule | PMID
Se-Adenosylselenohomocysteine Hydrolase | Water + Se-Adenosylselenohomocysteine -> Adenosine + Selenohomocysteine | cytosol | 3.3.1.1 | WP_001007166.1 | -
Selenophosphate Synthase | ATP + Water + Selenide -> AMP + hydrogenphosphate + Selenophosphate | cytosol | 2.7.9.3 | G207_RS27850 or WP_000434523.1 | -
selenocysteine synthase | Selenophosphate + L-Seryl-tRNA(Sec) -> proton + hydrogenphosphate + L-Selenocysteinyl-tRNA(Sec) | cytosol | 2.9.1.1 | WP_000933983.1 | -

Genes: WP_001007166.1, WP_000933983.1, G207_RS27850, WP_000434523.1